One subsystem of Eubacterium_12 (cgj-tang/MAMBO_MCMC_run), a genome-scale metabolic model of an organism or community that the file does not name: 12 reactions and 17 genes.
The model file names no subsystems; reactions are grouped by the subsystem or pathway that their identifiers have in BiGG, VMH, KEGG or MetaCyc, so a group may be only a fragment of its pathway.

reaction | equation | compartment | EC | gene rule | PMID
2-Phospho-D-glycerate hydro-lyase | 2-Phospho-D-glycerate ⇌ H2O + Phosphoenolpyruvate | cytosol_0 | 4.2.1.11 | kb|g.26966.CDS.581 | -
ATP:pyruvate O2-phosphotransferase | ATP + Pyruvate ⇌ ADP + Phosphoenolpyruvate | cytosol_0 | 2.7.1.40 | kb|g.26966.CDS.2655 | -
Arbutin 6-phosphate glucohydrolase | H2O + Arbutin-6P → Quinol + beta-D-Glucose 6-phosphate | cytosol_0 | 3.2.1.86 | (kb|g.26966.CDS.2128) or (kb|g.26966.CDS.418) | -
beta-D-Glucose 6-phosphate ketol-isomerase | beta-D-Glucose 6-phosphate ⇌ D-fructose-6-phosphate | cytosol_0 | 5.3.1.9 | (kb|g.26966.CDS.1473) or (kb|g.26966.CDS.973) | -
ATP:D-glucose 6-phosphotransferase | ATP + beta-D-Glucose ⇌ ADP + beta-D-Glucose 6-phosphate | cytosol_0 | 2.7.1.1, 2.7.1.2 | kb|g.26966.CDS.1040 | -
alpha-D-Glucose 6-phosphate ketol-isomerase | D-glucose-6-phosphate ⇌ beta-D-Glucose 6-phosphate | cytosol_0 | 5.1.3.15, 5.3.1.9 | (kb|g.26966.CDS.1473) or (kb|g.26966.CDS.973) | -
(S)-Lactate:NAD+ oxidoreductase | NAD + L-Lactate ⇌ NADH + Pyruvate + H+ | cytosol_0 | 1.1.1.27 | kb|g.26966.CDS.755 | -
pyruvate:thiamin diphosphate acetaldehydetransferase | Pyruvate + TPP + H+ → CO2 + 2-Hydroxyethyl-ThPP | cytosol_0 | 1.2.4.1, 2.2.1.6, 4.1.1.1 | ((kb|g.26966.CDS.2468) or (kb|g.26966.CDS.2607) or (kb|g.26966.CDS.1004)) and ((kb|g.26966.CDS.999) or (kb|g.26966.CDS.1801)) | -
rxn00544 | 2-Hydroxyethyl-ThPP → TPP + Acetaldehyde | cytosol_0 | 4.1.1.1 | unknown gene | -
Ethanol:NAD+ oxidoreductase | NAD + Ethanol ⇌ NADH + H+ + Acetaldehyde | cytosol_0 | 1.1.1.1, 1.1.1.71 | (kb|g.26966.CDS.2704) or (kb|g.26966.CDS.388) | -
Salicin 6-phosphate glucohydrolase | H2O + Salicin-6P → beta-D-Glucose 6-phosphate + Saligenin | cytosol_0 | 3.2.1.86 | (kb|g.26966.CDS.2128) or (kb|g.26966.CDS.418) | -
2-Phospho-D-glycerate 2,3-phosphomutase | 2-Phospho-D-glycerate ⇌ 3-Phosphoglycerate | cytosol_0 | 5.4.2.1, 5.4.2.11, 5.4.2.12 | (kb|g.26966.CDS.1786) or (kb|g.26966.CDS.1290) | -

Genes: kb|g.26966.CDS.581, kb|g.26966.CDS.2128, kb|g.26966.CDS.418, kb|g.26966.CDS.1473, kb|g.26966.CDS.973, kb|g.26966.CDS.755, kb|g.26966.CDS.2468, kb|g.26966.CDS.2607, kb|g.26966.CDS.1004, kb|g.26966.CDS.999, kb|g.26966.CDS.1801, kb|g.26966.CDS.1040, kb|g.26966.CDS.2704, kb|g.26966.CDS.388, kb|g.26966.CDS.1786, kb|g.26966.CDS.1290, kb|g.26966.CDS.2655

Subsystem: Glycolysis / Gluconeogenesis